NdisplodereJUm2807 (maureencarey/paradigm): Pyruvate metabolism
Organism: an organism or community that the file does not name
4 reactions and 4 genes.
The model file names no subsystems; reactions are grouped by the subsystem or pathway that their identifiers have in BiGG, VMH, KEGG or MetaCyc, so a group may be only a fragment of its pathway.

1. Acetyl-CoA synthetase (ACS), EC 6.2.1.1
   Acetate + ATP + CoA -> Acetyl-CoA + AMP + Diphosphate  (cytoplasm)
   Genes: NEDG_00388-t36_1-p1

2. Acetyl-CoA carboxylase (ACCOAhic), EC 6.4.1.2
   Acetyl-CoA + ATP + Bicarbonate -> ADP + Malonyl CoA + Phosphate  (cytoplasm)
   Genes: NEDG_01019

3. Sodium transport out via ABC system (NAabcO), EC 3.6.3.7, 3.6.3.15
   ATP [cytoplasm] + H2O [cytoplasm] + Sodium [cytoplasm] -> ADP [cytoplasm] + H+ [cytoplasm] + Sodium [extracellular] + Phosphate [cytoplasm]

4. Pyruvate dehydrogenase (lipoamide), mitochondrial irreversible (PDHam2mic), EC 1.2.4.1
   2-(alpha-Hydroxyethyl)thiamine diphosphate + Lipoamide -> S-Acetyldihydrolipoamide + Thiamine diphosphate  (cytoplasm)
   Genes: (NEDG_00211-t36_1-p1 and NEDG_00926-t36_1-p1) or NEDG_00926-t36_1-p1

Genes: NEDG_00388-t36_1-p1, NEDG_00211-t36_1-p1, NEDG_00926-t36_1-p1, NEDG_01019